Oxidative phosphorylation in Homo sapiens
Subsystem of MALME_3M (SysBioChalmers/EnzymeConstrained_humanModels), a genome-scale metabolic model of Homo sapiens. It holds 9 reactions and 102 genes.

reaction | equation | compartment | EC | gene rule | PMID
HMR_3975 | H2O + PPi => H+ + 2 Pi | endoplasmic reticulum | 3.6.1.1 | LHPP or PPA2 or PRUNE1 or PPA1 | 10542310, 16300924
HMR_3977 | H2O + PPi => H+ + 2 Pi | cytosol | 3.6.1.1 | LHPP or PPA2 or PRUNE1 or PPA1 | 10542310, 16300924
HMR_3979 | H2O + PPi => H+ + 2 Pi | peroxisome | 3.6.1.1 | LHPP or PPA2 or PRUNE1 or PPA1 | 10542310, 16300924
HMR_6911 | FADH2 + ubiquinone <=> FAD + ubiquinol | mitochondria | 1.5.5.1 | ETFB or ETFA or SDHC or ETFDH | -
HMR_6912 | H2O + PPi => H+ + 2 Pi | mitochondria | 3.6.1.1 | LHPP or PPA2 or PRUNE1 or PPA1 | 10542310, 16300924
HMR_6916 | ADP [mitochondria] + Pi [mitochondria] + 4 H+ [inner mitochondria] => ATP [mitochondria] + 4 H+ [mitochondria] + H2O [mitochondria] | several | 3.6.1.3, 3.6.1.5, 3.6.3.1, 3.6.3.10, 3.6.3.14, 3.6.3.8, 3.6.3.9, 3.6.4.3, 3.6.4.4, 3.6.4.6, 3.6.4.12, 3.6.4.13 | (ATP5F1D and ATP5F1B and ATP5PB and ATP5F1E and ATP5F1A and ATP5PF and ATP5MC1 and ATP5F1C and ATP5MG and ATP5PD and ATP5ME and MT-ATP6 and MT-ATP8 and ATP5MF and ATP5PO) or ATPAF1 or DMAC2L or ATP5MC2 or ATP5MC3 or ATP5MJ or ATPAF2 or ATP5MK | 2687158
HMR_6921 | 5 H+ [mitochondria] + NADH [mitochondria] + ubiquinone [mitochondria] => NAD+ [mitochondria] + ubiquinol [mitochondria] + 4 H+ [inner mitochondria] | several | 1.6.5.3 | (NDUFAB1 and NDUFS1 and NDUFB4 and NDUFB2 and NDUFB7 and NDUFC1 and NDUFS8 and NDUFS7 and NDUFB3 and NDUFA8 and NDUFA1 and NDUFA5 and NDUFA10 and NDUFA2 and NDUFB5 and NDUFA9 and NDUFB10 and NDUFS6 and NDUFB11 and NDUFB9 and NDUFC2 and NDUFS2 and NDUFV3 and NDUFS4 and NDUFB6 and NDUFB8 and NDUFV1 and NDUFS5 and NDUFA11 and NDUFV2 and NDUFB1 and NDUFA12 and NDUFA13 and COXFA4 and MT-ND6 and MT-ND2 and MT-ND5 and MT-ND3 and MT-ND1 and MT-ND4L and NDUFS3) or EARS2 or IK or NDUFA3 or NDUFA6 or MT-ND4 | 8443209
HMR_6914 | 4 ferrocytochrome C [mitochondria] + 8 H+ [mitochondria] + O2 [mitochondria] => 4 ferricytochrome C [mitochondria] + 2 H2O [mitochondria] + 4 H+ [inner mitochondria] | several | 1.9.3.1 | (COX15 and COX4I1 and COX6C and COX5A and MT-CO2 and MT-CO1 and MT-CO3) or COX6A1 or COX7A2 or COX7A2L or COX6B1 or COX7C or COX7B or COX5B or COX17 or COX8A | 3030416
HMR_6918 | 2 ferricytochrome C [mitochondria] + 2 H+ [mitochondria] + ubiquinol [mitochondria] => 2 ferrocytochrome C [mitochondria] + ubiquinone [mitochondria] + 4 H+ [inner mitochondria] | several | 1.10.2.2 | UQCRC1 or UQCR11 or UQCRC2 or UQCRB or UQCRQ or UQCRFS1 or UQCRH or CYC1 or UQCR10 or MT-CYB | 459885